A KEGG organism pathway
Organism: Actinobacillus suis ATCC 33415 (Prokaryotes > Bacteria > other Gammaproteobacteria > Actinobacillus) (part 4 of 6)
Projected from a reference pathway through KEGG orthologs, so not all of it need apply to this organism.

## Reaction sequence 57 (genes listed for only part of it)
(1) Nitrate <=> Nitrite. Nitrite + Acceptor + H2O <=> Nitrate + Reduced acceptor (R00798, EC 1.7.99.-). Catalysed by nitrate reductase (cytochrome): ASU1_10325; nitrate reductase (cytochrome), electron transfer subunit: ASU1_10340.
- Alternative to step 1: Nitrate <=> Nitrite. 2 Ferrocytochrome + Nitrate <=> 2 Ferricytochrome + Nitrite + H2O (R03071, EC 1.9.6.1). Catalysed by nitrate reductase (cytochrome): ASU1_10325.
(2) Nitrite <=> Nitric oxide. Nitric oxide + H2O + Ferricytochrome c <=> Nitrite + Ferrocytochrome c + H+ (R00783, EC 1.7.2.1). Catalysed by nitrite reductase (NO-forming): ASU1_07295. Alternatively: Nitric oxide + H2O + Oxidized azurin <=> Nitrite + Reduced azurin + H+ (R00785, EC 1.7.2.1). Catalysed by nitrite reductase (NO-forming): ASU1_07295.
(3) Nitric oxide <=> Nitrous oxide. Reaction R00294. No gene is listed for this step.
(4) Nitrous oxide <=> Nitrogen. Reaction R02804. No gene is listed for this step.

## Reaction sequence 58 (genes listed for only part of it)
(1) AMP <=> IMP. Reaction R00181. No gene is listed for this step.
(2) IMP <=> Inosine. IMP + H2O <=> Inosine + Orthophosphate (R01126, EC 3.1.3.5). Catalysed by 5'/3'-nucleotidase: surE (ASU1_07610); 5'-nucleotidase / UDP-sugar diphosphatase: ushA (ASU1_02850).
(3) From the substrate of step 1: AMP <=> Adenosine. AMP + H2O <=> Adenosine + Orthophosphate (R00183, EC 3.1.3.5). Catalysed by 5'/3'-nucleotidase: surE; 5'-nucleotidase / UDP-sugar diphosphatase: ushA.
(4) Adenosine <=> Inosine. Adenosine + H2O <=> Inosine + Ammonia (R01560, EC 3.5.4.4). Catalysed by adenosine deaminase: ASU1_06435; purine-nucleoside/S-methyl-5'-thioadenosine phosphorylase / adenosine deaminase: ASU1_02535.
(5) Inosine <=> Hypoxanthine. Inosine + Orthophosphate <=> Hypoxanthine + alpha-D-Ribose 1-phosphate (R01863, EC 2.4.2.1). Catalysed by purine-nucleoside phosphorylase: deoD (ASU1_01250); purine-nucleoside/S-methyl-5'-thioadenosine phosphorylase / adenosine deaminase: ASU1_02535.
(6) Hypoxanthine <=> Xanthine. Reaction R01768 or R01769. No gene is listed for this step.
(7) Xanthine <=> Urate. Reaction R02103 or R02107. No gene is listed for this step.

## Reaction sequence 59
(1) Chorismate <=> Prephenate (R01715, EC 5.4.99.5). Catalysed by chorismate mutase / prephenate dehydratase: ASU1_01105; chorismate mutase / prephenate dehydrogenase: tyrA (ASU1_06130).
(2) Prephenate <=> Phenylpyruvate. Prephenate <=> Phenylpyruvate + H2O + CO2 (R01373, EC 4.2.1.51). Catalysed by chorismate mutase / prephenate dehydratase: ASU1_01105.
(3) Phenylpyruvate <=> L-Phenylalanine. L-Phenylalanine + 2-Oxoglutarate <=> Phenylpyruvate + L-Glutamate (R00694, EC 2.6.1.1, 2.6.1.9). Catalysed by aspartate aminotransferase: ASU1_03470; histidinol-phosphate aminotransferase: ASU1_03290, ASU1_11230.

## Reaction sequence 60
(1) Chorismate <=> Prephenate. Reaction R01715 (ASU1_01105, tyrA), as in step 1 of reaction sequence 59.
(2) Prephenate <=> 3-(4-Hydroxyphenyl)pyruvate. Prephenate + NAD+ <=> 3-(4-Hydroxyphenyl)pyruvate + CO2 + NADH + H+ (R01728, EC 1.3.1.12). Catalysed by chorismate mutase / prephenate dehydrogenase: tyrA.
(3) 3-(4-Hydroxyphenyl)pyruvate <=> L-Tyrosine. L-Tyrosine + 2-Oxoglutarate <=> 3-(4-Hydroxyphenyl)pyruvate + L-Glutamate (R00734, EC 2.6.1.1, 2.6.1.9). Catalysed by aspartate aminotransferase: ASU1_03470; histidinol-phosphate aminotransferase: ASU1_03290, ASU1_11230.

## Reaction sequence 61 (genes listed for only part of it)
(1) L-Glutamine <=> Carbamoyl phosphate. Reaction R00575. No gene is listed for this step.
(2) Carbamoyl phosphate <=> N-Carbamoyl-L-aspartate. Reaction R01397. No gene is listed for this step.
(3) N-Carbamoyl-L-aspartate <=> (S)-Dihydroorotate. Reaction R01993. No gene is listed for this step.
(4) (S)-Dihydroorotate <=> Orotate. (S)-Dihydroorotate + Quinone <=> Orotate + Hydroquinone (R01868, EC 1.3.5.2). Catalysed by dihydroorotate dehydrogenase: ASU1_02820.
(5) Orotate + 5-Phospho-alpha-D-ribose 1-diphosphate <=> Orotidine 5'-phosphate. Orotidine 5'-phosphate + Diphosphate <=> Orotate + 5-Phospho-alpha-D-ribose 1-diphosphate (R01870, EC 2.4.2.10). Catalysed by orotate phosphoribosyltransferase: pyrE (ASU1_05505).
(6) Orotidine 5'-phosphate <=> UMP. Orotidine 5'-phosphate <=> UMP + CO2 (R00965, EC 4.1.1.23). Catalysed by orotidine-5'-phosphate decarboxylase: ASU1_03130.

## Reaction sequence 62 (genes listed for only part of it)
(1) Sulfate <=> Adenylyl sulfate. ATP + Sulfate <=> Diphosphate + Adenylyl sulfate (R00529, EC 2.7.7.4). Catalysed by sulfate adenylyltransferase subunit 1: ASU1_07685; sulfate adenylyltransferase subunit 2: ASU1_07690.
(2) Adenylyl sulfate <=> 3'-Phosphoadenylyl sulfate. Reaction R00509. No gene is listed for this step.
(3) 3'-Phosphoadenylyl sulfate <=> Sulfite. Thioredoxin + 3'-Phosphoadenylyl sulfate <=> Thioredoxin disulfide + Sulfite + Adenosine 3',5'-bisphosphate (R02021, EC 1.8.4.8). Catalysed by phosphoadenosine phosphosulfate reductase: ASU1_07695.
(4) Sulfite <=> Hydrogen sulfide. Hydrogen sulfide + 3 NADP+ + 3 H2O <=> Sulfite + 3 NADPH + 3 H+ (R00858, EC 1.8.1.2). Catalysed by sulfite reductase (NADPH) flavoprotein alpha-component: ASU1_08195, ASU1_09200; sulfite reductase (NADPH) hemoprotein beta-component: ASU1_08200.

## Reaction sequence 63 (genes listed for only part of it)
(1) Pyruvate <=> (R)-2-Methylmalate. Reaction R07399. No gene is listed for this step.
(2) (R)-2-Methylmalate <=> 2-Methylmaleate. (R)-2-Methylmalate <=> 2-Methylmaleate + H2O (R03896, EC 4.2.1.35). Catalysed by 3-isopropylmalate/(R)-2-methylmalate dehydratase large subunit: ASU1_06490; 3-isopropylmalate/(R)-2-methylmalate dehydratase small subunit: leuD.
(3) 2-Methylmaleate <=> D-erythro-3-Methylmalate. 2-Methylmaleate + H2O <=> D-erythro-3-Methylmalate (R03898, EC 4.2.1.35). Catalysed by 3-isopropylmalate/(R)-2-methylmalate dehydratase large subunit: ASU1_06490; 3-isopropylmalate/(R)-2-methylmalate dehydratase small subunit: leuD.
(4) D-erythro-3-Methylmalate <=> 2-Oxobutanoate. 2-Oxobutanoate + CO2 + NADH + H+ <=> D-erythro-3-Methylmalate + NAD+ (R00994, EC 1.1.1.85). Catalysed by 3-isopropylmalate dehydrogenase: ASU1_02615.

## Reaction sequence 64 (genes listed for only part of it)
(1) L-Methionine <=> S-Adenosyl-L-methionine. Orthophosphate + Diphosphate + S-Adenosyl-L-methionine <=> ATP + L-Methionine + H2O (R00177, EC 2.5.1.6). Catalysed by S-adenosylmethionine synthetase: ASU1_05775.
(2) S-Adenosyl-L-methionine <=> S-Adenosyl-L-homocysteine. Reaction R10404. No gene is listed for this step.
(3) S-Adenosyl-L-homocysteine <=> S-Ribosyl-L-homocysteine. S-Adenosyl-L-homocysteine + H2O <=> S-Ribosyl-L-homocysteine + Adenine (R00194, EC 3.2.2.9). Catalysed by adenosylhomocysteine nucleosidase: ASU1_09460.
(4) S-Ribosyl-L-homocysteine <=> L-Homocysteine. S-Ribosyl-L-homocysteine <=> (S)-4,5-Dihydroxypentane-2,3-dione + L-Homocysteine (R01291, EC 4.4.1.21). Catalysed by S-ribosylhomocysteine lyase: ASU1_00755.
(5) L-Homocysteine <=> L-Cystathionine. Reaction R10305. No gene is listed for this step.
(6) L-Cystathionine <=> L-Cysteine. Reaction R01001. No gene is listed for this step.

## Reaction sequence 65 (genes listed for only part of it)
(1) Glycine + NAD+ <=> ADP-5-ethyl-4-methylthiazole-2-carboxylate. Reaction R12026. No gene is listed for this step.
(2) ADP-5-ethyl-4-methylthiazole-2-carboxylate <=> 2-(2-Carboxy-4-methylthiazol-5-yl)ethyl phosphate. Reaction R10711. No gene is listed for this step.
(3) New starting compound: Aminoimidazole ribotide <=> 4-Amino-2-methyl-5-(phosphooxymethyl)pyrimidine. Reaction R03472. No gene is listed for this step.
(4) 4-Amino-2-methyl-5-(phosphooxymethyl)pyrimidine <=> 4-Amino-5-hydroxymethyl-2-methylpyrimidine diphosphate. Reaction R04509 (ASU1_04125), as in step 3 of reaction sequence 39.
(5) 4-Amino-5-hydroxymethyl-2-methylpyrimidine diphosphate + 2-(2-Carboxy-4-methylthiazol-5-yl)ethyl phosphate <=> Thiamin monophosphate. 4-Amino-5-hydroxymethyl-2-methylpyrimidine diphosphate + 2-(2-Carboxy-4-methylthiazol-5-yl)ethyl phosphate <=> Thiamin monophosphate + Diphosphate + CO2 (R10712, EC 2.5.1.3). Catalysed by thiamine-phosphate pyrophosphorylase: thiE.
(6) Thiamin monophosphate <=> Thiamin diphosphate. ATP + Thiamin monophosphate <=> ADP + Thiamin diphosphate (R00617, EC 2.7.4.16). Catalysed by thiamine-monophosphate kinase: ASU1_06170.

## Reaction sequence 66 (genes listed for only part of it)
(1) Decaprenol phosphate + UDP-N-acetyl-D-glucosamine <=> GlcNAc-pyrophosphoryldecaprenol. UDP-N-acetyl-D-glucosamine + Decaprenol phosphate <=> UMP + GlcNAc-pyrophosphoryldecaprenol (R12075, EC 2.7.8.35). Catalysed by UDP-GlcNAc:undecaprenyl-phosphate/decaprenyl-phosphate GlcNAc-1-phosphate transferase: ASU1_09905.
(2) GlcNAc-pyrophosphoryldecaprenol + dTDP-L-rhamnose <=> Rhamnosyl-N-acetyl-glucosaminyl-decaprenyl diphosphate. Reaction R12077. No gene is listed for this step.
(3) Rhamnosyl-N-acetyl-glucosaminyl-decaprenyl diphosphate + UDP-alpha-D-galactofuranose <=> Glycolipid 3. UDP-alpha-D-galactofuranose + Rhamnosyl-N-acetyl-glucosaminyl-decaprenyl diphosphate <=> UDP + Glycolipid 3 (R12078, EC 2.4.1.287). Catalysed by rhamnopyranosyl-N-acetylglucosaminyl-diphospho-decaprenol beta-1,3/1,4-galactofuranosyltransferase: ASU1_10605.
(4) Glycolipid 3 <=> Glycolipid 4. UDP-alpha-D-galactofuranose + Glycolipid 3 <=> UDP + Glycolipid 4 (R12079, EC 2.4.1.287). Catalysed by rhamnopyranosyl-N-acetylglucosaminyl-diphospho-decaprenol beta-1,3/1,4-galactofuranosyltransferase: ASU1_10605.
(5) Glycolipid 4 <=> Glycolipid 5. Reaction R12080. No gene is listed for this step.

## Reaction sequence 67 (genes listed for only part of it)
(1) Dimethylallyl diphosphate + Isopentenyl diphosphate <=> Geranyl diphosphate. Dimethylallyl diphosphate + Isopentenyl diphosphate <=> Diphosphate + Geranyl diphosphate (R01658, EC 2.5.1.1). Catalysed by farnesyl diphosphate synthase: ASU1_04350.
(2) Geranyl diphosphate + Isopentenyl diphosphate <=> trans,trans-Farnesyl diphosphate. Geranyl diphosphate + Isopentenyl diphosphate <=> Diphosphate + trans,trans-Farnesyl diphosphate (R02003, EC 2.5.1.10). Catalysed by farnesyl diphosphate synthase: ASU1_04350.
(3) trans,trans-Farnesyl diphosphate + Isopentenyl diphosphate <=> Geranylgeranyl diphosphate. Reaction R02061. No gene is listed for this step.

## Reaction sequence 68
(1) L-Glutamate <=> gamma-L-Glutamyl-L-cysteine. ATP + L-Glutamate + L-Cysteine <=> ADP + Orthophosphate + gamma-L-Glutamyl-L-cysteine (R00894, EC 6.3.2.2). Catalysed by glutamate---cysteine ligase: ASU1_10380.
(2) gamma-L-Glutamyl-L-cysteine <=> Glutathione. ATP + gamma-L-Glutamyl-L-cysteine + Glycine <=> ADP + Orthophosphate + Glutathione (R00497, EC 6.3.2.3). Catalysed by glutamate---cysteine ligase / glutathione synthase: ASU1_10380.

## Reaction sequence 69 (genes listed for only part of it)
(1) GMP <=> Guanosine. GMP + H2O <=> Guanosine + Orthophosphate (R01227, EC 3.1.3.5). Catalysed by 5'/3'-nucleotidase: surE; 5'-nucleotidase / UDP-sugar diphosphatase: ushA.
(2) Guanosine <=> Guanine. Guanosine + Orthophosphate <=> Guanine + alpha-D-Ribose 1-phosphate (R02147, EC 2.4.2.1). Catalysed by purine-nucleoside phosphorylase: deoD; purine-nucleoside/S-methyl-5'-thioadenosine phosphorylase / adenosine deaminase: ASU1_02535.
(3) Guanine <=> Xanthine. Reaction R01676. No gene is listed for this step.
(4) Xanthine <=> Urate. Reaction R02103 or R02107. No gene is listed for this step.

## Reaction sequence 70 (genes listed for only part of it)
(1) Sedoheptulose 7-phosphate <=> D-glycero-alpha-D-manno-Heptose 7-phosphate (R09769, EC 5.3.1.28). Catalysed by D-sedoheptulose 7-phosphate isomerase: gmhA.
(2) D-glycero-alpha-D-manno-Heptose 7-phosphate <=> D-glycero-alpha-D-manno-Heptose 1,7-bisphosphate. Reaction R09770. No gene is listed for this step.
(3) D-glycero-alpha-D-manno-Heptose 1,7-bisphosphate <=> D-glycero-alpha-D-manno-Heptose 1-phosphate. D-glycero-alpha-D-manno-Heptose 1,7-bisphosphate + H2O <=> D-glycero-alpha-D-manno-Heptose 1-phosphate + Orthophosphate (R09771, EC 3.1.3.83). Catalysed by D-glycero-D-manno-heptose 1,7-bisphosphate phosphatase: ASU1_04940.
(4) D-glycero-alpha-D-manno-Heptose 1-phosphate <=> GDP-D-glycero-alpha-D-manno-heptose. Reaction R09772. No gene is listed for this step.

## Reaction sequence 71 (genes listed for only part of it)
(1) D-Fructose 6-phosphate <=> D-Mannose 6-phosphate. D-Mannose 6-phosphate <=> D-Fructose 6-phosphate (R00772, EC 5.3.1.8). Catalysed by mannose-6-phosphate isomerase: ASU1_10735.
(2) D-Mannose 6-phosphate <=> D-Mannose 1-phosphate (R01818, EC 5.4.2.8). Catalysed by phosphomannomutase: ASU1_03840.
(3) D-Mannose 1-phosphate <=> GDP-mannose. Reaction R00885. No gene is listed for this step.

## Further reactions
- 3-Oxopropanoate <=> 3-Hydroxypropanoate. 3-Hydroxypropanoate + NADP+ <=> 3-Oxopropanoate + NADPH + H+ (R09289, EC 1.1.1.-). Catalysed by 3-hydroxy acid dehydrogenase / malonic semialdehyde reductase: ASU1_02765.
- 3-Hydroxypropionyl-CoA <=> Propenoyl-CoA. 3-Hydroxypropionyl-CoA <=> Propenoyl-CoA + H2O (R03045, EC 4.2.1.17). Catalysed by 3-hydroxyacyl-CoA dehydrogenase / enoyl-CoA hydratase / 3-hydroxybutyryl-CoA epimerase: ASU1_05320.
- Acetaldehyde <=> Acetyl-CoA. Acetaldehyde + CoA + NAD+ <=> Acetyl-CoA + NADH + H+ (R00228, EC 1.2.1.10). Catalysed by acetaldehyde dehydrogenase / alcohol dehydrogenase: ASU1_01525.
- 3-Oxo-OPC8-CoA <=> OPC6-CoA. OPC6-CoA + Acetyl-CoA <=> CoA + 3-Oxo-OPC8-CoA (R07891, EC 2.3.1.16). Catalysed by acetyl-CoA acyltransferase: ASU1_05315.
- 3-Oxo-OPC6-CoA <=> OPC4-CoA. OPC4-CoA + Acetyl-CoA <=> CoA + 3-Oxo-OPC6-CoA (R07895, EC 2.3.1.16). Catalysed by acetyl-CoA acyltransferase: ASU1_05315.
- 3-Oxo-OPC4-CoA <=> (+)-7-Isojasmonic acid CoA. (+)-7-Isojasmonic acid CoA + Acetyl-CoA <=> CoA + 3-Oxo-OPC4-CoA (R07899, EC 2.3.1.16). Catalysed by acetyl-CoA acyltransferase: ASU1_05315.
- 2-Oxoglutarate <=> L-Glutamate. L-Glutamate + NADP+ + H2O <=> 2-Oxoglutarate + Ammonia + NADPH + H+ (R00248, EC 1.4.1.4). Catalysed by glutamate dehydrogenase (NADP+): ASU1_02515.
- D-Erythrose 4-phosphate + Glycerone phosphate <=> Sedoheptulose 1,7-bisphosphate. Sedoheptulose 1,7-bisphosphate <=> Glycerone phosphate + D-Erythrose 4-phosphate (R01829, EC 4.1.2.13). Catalysed by fructose-bisphosphate aldolase, class II: ASU1_00585.
- 5'-Methylthioadenosine <=> 5-Methylthio-D-ribose. 5'-Methylthioadenosine + H2O <=> Adenine + 5-Methylthio-D-ribose (R01401, EC 3.2.2.9). Catalysed by adenosylhomocysteine nucleosidase: ASU1_09460.
- 5'-Methylthioadenosine <=> S-Methyl-5-thio-D-ribose 1-phosphate. 5'-Methylthioadenosine + Orthophosphate <=> Adenine + S-Methyl-5-thio-D-ribose 1-phosphate (R01402, EC 2.4.2.28). Catalysed by purine-nucleoside/S-methyl-5'-thioadenosine phosphorylase / adenosine deaminase: ASU1_02535.
- trans-Anhydromevalonate 5-phosphate <=> Isopentenyl phosphate. trans-Anhydromevalonate 5-phosphate <=> Isopentenyl phosphate + CO2 (R12895, EC 4.1.1.126). Catalysed by flavin prenyltransferase: ASU1_03150.
- L-Lysine <=> D-Lysine (R00460, EC 5.1.1.10). Catalysed by amino-acid racemase: ASU1_00165.
- (R)-2-Hydroxyglutarate <=> 2-Oxoglutarate (R13036, EC 1.1.-.-). Catalysed by (R)-2-hydroxyglutarate dehydrogenase: ASU1_09990.
- 2-Phosphoglycolate <=> Glycolate. 2-Phosphoglycolate + H2O <=> Glycolate + Orthophosphate (R01334, EC 3.1.3.18). Catalysed by phosphoglycolate phosphatase: ASU1_08075.
- Glycine <=> Ammonia. Glycine + Tetrahydrofolate + NAD+ <=> 5,10-Methylenetetrahydrofolate + Ammonia + CO2 + NADH + H+ (R01221, EC 1.4.1.27). Catalysed by dihydrolipoyl dehydrogenase: ASU1_02835.
- Uridine <=> alpha-D-Ribose 1-phosphate. Uridine + Orthophosphate <=> Uracil + alpha-D-Ribose 1-phosphate (R01876, EC 2.4.2.3). Catalysed by uridine phosphorylase: ASU1_08225.
- Adenylyl-[sulfur-carrier protein] <=> Thiocarboxy-[sulfur-carrier protein]. [Enzyme]-S-sulfanylcysteine + Adenylyl-[sulfur-carrier protein] + Reduced acceptor <=> AMP + Thiocarboxy-[sulfur-carrier protein] + [Enzyme]-cysteine + Acceptor (R07461, EC 2.8.1.4). Catalysed by tRNA uracil 4-sulfurtransferase: ASU1_01445.
- D-Xylulose <=> D-Xylulose 5-phosphate. ATP + D-Xylulose <=> ADP + D-Xylulose 5-phosphate (R01639, EC 2.7.1.17). Catalysed by xylulokinase: ASU1_08145.
- 5-Carboxy-2-pentenoyl-CoA <=> (3S)-3-Hydroxyadipyl-CoA. 5-Carboxy-2-pentenoyl-CoA + H2O <=> (3S)-3-Hydroxyadipyl-CoA (R06942, EC 4.2.1.17). Catalysed by 3-hydroxyacyl-CoA dehydrogenase / enoyl-CoA hydratase / 3-hydroxybutyryl-CoA epimerase: ASU1_05320.
- (3S)-3-Hydroxyadipyl-CoA <=> 3-Oxoadipyl-CoA. (3S)-3-Hydroxyadipyl-CoA + NAD+ <=> 3-Oxoadipyl-CoA + NADH + H+ (R06941, EC 1.1.1.35). Catalysed by 3-hydroxyacyl-CoA dehydrogenase / enoyl-CoA hydratase / 3-hydroxybutyryl-CoA epimerase: ASU1_05320.
- 3-Oxoadipyl-CoA <=> Succinyl-CoA. Succinyl-CoA + Acetyl-CoA <=> CoA + 3-Oxoadipyl-CoA (R00829, EC 2.3.1.16). Catalysed by acetyl-CoA acyltransferase: ASU1_05315.
- Coproporphyrin III <=> Fe-coproporphyrin III. Fe-coproporphyrin III + 2 H+ <=> Coproporphyrin III + Fe2+ (R11329, EC 4.99.1.9). Catalysed by protoporphyrin/coproporphyrin ferrochelatase: ASU1_07575.
- Nicotinate D-ribonucleotide <=> Deamino-NAD+. ATP + Nicotinate D-ribonucleotide <=> Diphosphate + Deamino-NAD+ (R03005, EC 2.7.7.1). Catalysed by HTH-type transcriptional regulator, transcriptional repressor of NAD biosynthesis genes: ASU1_07030.
- (Z)-But-2-ene-1,2,3-tricarboxylate <=> (2S,3R)-3-Hydroxybutane-1,2,3-tricarboxylate. (2S,3R)-3-Hydroxybutane-1,2,3-tricarboxylate <=> (Z)-But-2-ene-1,2,3-tricarboxylate + H2O (R04425, EC 4.2.1.99). Catalysed by aconitate hydratase 2 / 2-methylisocitrate dehydratase: ASU1_03900.
- L-Leucine <=> 4-Methyl-2-oxopentanoate. L-Leucine + 2-Oxoglutarate <=> 4-Methyl-2-oxopentanoate + L-Glutamate (R01090, EC 2.6.1.42). Catalysed by branched-chain amino acid aminotransferase: ASU1_06895.
- Oxaloacetate <=> L-Aspartate. L-Aspartate + 2-Oxoglutarate <=> Oxaloacetate + L-Glutamate (R00355, EC 2.6.1.1). Catalysed by aspartate aminotransferase: ASU1_03470.
- Pyruvate <=> L-Alanine. L-Alanine + 2-Oxoglutarate <=> Pyruvate + L-Glutamate (R00258, EC 2.6.1.2). Catalysed by alanine-synthesizing transaminase: ASU1_01160.
- N-Acetyl-L-citrulline <=> L-Citrulline. N-Acetyl-L-citrulline + H2O <=> Acetate + L-Citrulline (R09107, EC 3.5.1.16). Catalysed by acetylornithine deacetylase: ASU1_05800.
- Anthraniloyl-CoA <=> 2-Methylquinolin-4-ol. Anthraniloyl-CoA + 2 Malonyl-CoA <=> 2-Methylquinolin-4-ol + 3 CO2 + 3 CoA (R12049, EC 2.3.1.-). Catalysed by acyl carrier protein: ASU1_08340, ASU1_09730, ASU1_09765, ASU1_09770.
- Indoleglycerol phosphate <=> Indole. Indoleglycerol phosphate <=> Indole + D-Glyceraldehyde 3-phosphate (R02340, EC 4.2.1.20). Catalysed by tryptophan synthase alpha chain: trpA; tryptophan synthase beta chain: ASU1_02770.
- L-Gulonate <=> L-Gulono-1,4-lactone. L-Gulono-1,4-lactone + H2O <=> L-Gulonate (R02933, EC 3.1.1.17). Catalysed by gluconolactonase: ASU1_10040.
- 5,10-Methylenetetrahydrofolate <=> 5-Methyltetrahydrofolate. 5-Methyltetrahydrofolate + NAD+ <=> 5,10-Methylenetetrahydrofolate + NADH + H+ (R07168, EC 1.5.1.54). Catalysed by methylenetetrahydrofolate reductase (NADH): ASU1_04195.
- 2-Oxo-3-hydroxy-4-phosphobutanoate <=> O-Phospho-4-hydroxy-L-threonine. O-Phospho-4-hydroxy-L-threonine + 2-Oxoglutarate <=> 2-Oxo-3-hydroxy-4-phosphobutanoate + L-Glutamate (R05085, EC 2.6.1.52). Catalysed by phosphoserine aminotransferase: ASU1_03285.
- Pyridoxine phosphate <=> Pyridoxal phosphate. Pyridoxine phosphate + Oxygen <=> Hydrogen peroxide + Pyridoxal phosphate (R00278, EC 1.4.3.5). Catalysed by pyridoxamine 5'-phosphate oxidase: ASU1_11165.
- Thiamin monophosphate <=> Thiamine. Thiamin monophosphate + H2O <=> Thiamine + Orthophosphate (R02135, EC 3.1.3.1, 3.1.3.100). Catalysed by alkaline phosphatase: ASU1_03080; ribosome biogenesis GTPase / thiamine phosphate phosphatase: ASU1_06540.
- 2-trans,6-trans-Farnesal <=> Farnesoic acid. 2-trans,6-trans-Farnesal + NAD+ + H2O <=> Farnesoic acid + NADH + H+ (R08146, EC 1.2.1.3). Catalysed by aldehyde dehydrogenase (NAD+): ASU1_07770, ASU1_11175.
- L-Threonine <=> 2-Oxobutanoate. L-Threonine <=> 2-Oxobutanoate + Ammonia (R00996, EC 4.3.1.19). Catalysed by threonine dehydratase: ASU1_10465.
- (Gal)1 (GlcNAc)2 (S)1 <=> (Gal)1 (GlcNAc)1 (S)1. G13074 + H2O <=> G01391 + N-Acetyl-D-glucosamine (R07809, EC 3.2.1.52). Catalysed by hexosaminidase: ASU1_05870.
- (Gal)1 (GlcNAc)2 (S)2 <=> (Gal)1 (GlcNAc)1 (S)1. G13073 + H2O <=> G01391 + N-Acetyl-D-glucosamine 6-sulfate (R07810, EC 3.2.1.52). Catalysed by hexosaminidase: ASU1_05870.
- 7,8-Dihydroneopterin 3'-triphosphate <=> 6-Pyruvoyltetrahydropterin. 7,8-Dihydroneopterin 3'-triphosphate <=> 6-Pyruvoyltetrahydropterin + Triphosphate (R04286, EC 4.2.3.12). Catalysed by 6-pyruvoyltetrahydropterin/6-carboxytetrahydropterin synthase: ASU1_05880.
- N-Acetyl-D-mannosamine <=> N-Acetyl-D-mannosamine 6-phosphate. ATP + N-Acetyl-D-mannosamine <=> ADP + N-Acetyl-D-mannosamine 6-phosphate (R02705, EC 2.7.1.60). Catalysed by N-acylmannosamine kinase: ASU1_09880.
- N-Acetyl-D-mannosamine 6-phosphate <=> N-Acetylneuraminate 9-phosphate. N-Acetylneuraminate 9-phosphate + Orthophosphate <=> N-Acetyl-D-mannosamine 6-phosphate + Phosphoenolpyruvate + H2O (R04435, EC 2.5.1.56). Catalysed by N-acetylneuraminate synthase: ASU1_01190.
- Ammonia <=> L-Glutamine. ATP + L-Glutamate + Ammonia <=> ADP + Orthophosphate + L-Glutamine (R00253, EC 6.3.1.2). Catalysed by glutamine synthetase: ASU1_07555.
- (2R)-3-Sulfolactate <=> 3-Sulfopyruvate. (2R)-3-Sulfolactate + NAD+ <=> 3-Sulfopyruvate + NADH + H+ (R07136, EC 1.1.1.37). Catalysed by malate dehydrogenase: ASU1_00275.
- L-Aspartate 4-semialdehyde <=> L-2,4-Diaminobutanoate. L-Glutamate + L-Aspartate 4-semialdehyde <=> 2-Oxoglutarate + L-2,4-Diaminobutanoate (R06977, EC 2.6.1.76). Catalysed by diaminobutyrate-2-oxoglutarate transaminase: ASU1_07415.
- O-Phospho-L-homoserine <=> L-Threonine. O-Phospho-L-homoserine + H2O <=> L-Threonine + Orthophosphate (R01466, EC 4.2.3.1). Catalysed by threonine synthase: ASU1_09000.
- Reduced FMN <=> FMN. Reduced FMN + NAD+ <=> FMN + NADH + H+ (R05705, EC 1.5.1.36). Catalysed by flavin reductase (NADH): ASU1_11085.
- L-Serine <=> Pyruvate. L-Serine <=> Pyruvate + Ammonia (R00220, EC 4.3.1.17, 4.3.1.19). Catalysed by L-serine dehydratase: ASU1_04995; threonine dehydratase: ASU1_10465.
- 3-Aminopropanal <=> beta-Alanine. 3-Aminopropanal + NAD+ + H2O <=> beta-Alanine + NADH + H+ (R00904, EC 1.2.1.3). Catalysed by aldehyde dehydrogenase (NAD+): ASU1_07770, ASU1_11175.
- 8-Amino-7-(carboxyamino)nonanoate <=> Dethiobiotin. 8-Amino-7-(carboxyamino)nonanoate + ATP <=> Dethiobiotin + ADP + Orthophosphate (R12934, EC 6.3.3.3). Catalysed by dethiobiotin synthetase: bioD.
- S-Adenosyl-L-methionine <=> S-Adenosyl-L-homocysteine. S-Adenosyl-L-methionine + DNA cytosine <=> S-Adenosyl-L-homocysteine + 5-Methylcytosine in DNA (R04858, EC 2.1.1.37). Catalysed by DNA (cytosine-5)-methyltransferase 1: ASU1_08845.
- 1D-myo-Inositol 3-phosphate <=> myo-Inositol. 1D-myo-Inositol 3-phosphate + H2O <=> myo-Inositol + Orthophosphate (R01187, EC 3.1.3.25). Catalysed by myo-inositol-1(or 4)-monophosphatase: ASU1_06150.
- N4-Acetylaminobutanal <=> 4-Acetamidobutanoate. N4-Acetylaminobutanal + NAD+ + H2O <=> 4-Acetamidobutanoate + NADH + H+ (R05050, EC 1.2.1.3). Catalysed by aldehyde dehydrogenase (NAD+): ASU1_07770, ASU1_11175.
- gamma-L-Glutamylputrescine <=> gamma-Glutamyl-gamma-aminobutyraldehyde. gamma-L-Glutamylputrescine + H2O + Oxygen <=> gamma-Glutamyl-gamma-aminobutyraldehyde + Ammonia + Hydrogen peroxide (R07415, EC 1.4.3.-). Catalysed by gamma-glutamylputrescine oxidase: ASU1_10995.
- (S)-Malate <=> Pyruvate + CO2. (S)-Malate + NADP+ <=> Pyruvate + CO2 + NADPH + H+ (R00216, EC 1.1.1.40). Catalysed by malate dehydrogenase (oxaloacetate-decarboxylating)(NADP+): ASU1_04165.
- Dihydrolipoylprotein <=> Lipoylprotein. Dihydrolipoylprotein + NAD+ <=> Lipoylprotein + NADH + H+ (R03815, EC 1.8.1.4). Catalysed by dihydrolipoyl dehydrogenase: ASU1_02835.
- sn-Glycerol 3-phosphate <=> 1-Acyl-sn-glycerol 3-phosphate. sn-Glycerol 3-phosphate + Acyl-CoA <=> 1-Acyl-sn-glycerol 3-phosphate + CoA (R00851, EC 2.3.1.15). Catalysed by glycerol-3-phosphate O-acyltransferase: ASU1_05950.
- 1-Acyl-sn-glycerol 3-phosphate <=> Phosphatidate. Phosphatidate + CoA <=> 1-Acyl-sn-glycerol 3-phosphate + Acyl-CoA (R02241, EC 2.3.1.51). Catalysed by 1-acyl-sn-glycerol-3-phosphate acyltransferase: ASU1_08730.
- 2,5-Dioxopentanoate <=> 2-Oxoglutarate. 2,5-Dioxopentanoate + NADP+ + H2O <=> 2-Oxoglutarate + NADPH + H+ (R00264, EC 1.2.1.3). Catalysed by aldehyde dehydrogenase (NAD+): ASU1_07770, ASU1_11175.
- (S)-1-Pyrroline-5-carboxylate <=> L-Proline. L-Proline + NAD+ <=> (S)-1-Pyrroline-5-carboxylate + NADH + H+ (R01248, EC 1.5.1.2). Catalysed by pyrroline-5-carboxylate reductase: ASU1_06370.
- 1,6-Anhydro-N-acetyl-beta-muramate <=> N-Acetylmuramic acid 6-phosphate. ATP + 1,6-Anhydro-N-acetyl-beta-muramate + H2O <=> ADP + N-Acetylmuramic acid 6-phosphate (R12755, EC 2.7.1.170). Catalysed by anhydro-N-acetylmuramic acid kinase: anmK (ASU1_10260).
- L-Ornithine <=> D-Ornithine (R00672, EC 5.1.1.10). Catalysed by amino-acid racemase: ASU1_00165.
- L-Arogenate <=> L-Phenylalanine. L-Arogenate <=> L-Phenylalanine + H2O + CO2 (R00691, EC 4.2.1.51). Catalysed by chorismate mutase / prephenate dehydratase: ASU1_01105.
- N-Acetyl-D-glucosamine <=> N-Acetyl-D-glucosamine 6-phosphate. ATP + N-Acetyl-D-glucosamine <=> ADP + N-Acetyl-D-glucosamine 6-phosphate (R01201, EC 2.7.1.59). Catalysed by N-acetylglucosamine kinase: ASU1_02445.
- Nitrite <=> Ammonia. Ammonia + 2 H2O + 6 Ferricytochrome c <=> Nitrite + 6 Ferrocytochrome c + 6 H+ (R05712, EC 1.7.2.2). Catalysed by nitrite reductase (cytochrome c-552): nrfA (ASU1_06740).
- Starch <=> D-Glucose 1-phosphate. Starch + Orthophosphate <=> Amylose + D-Glucose 1-phosphate (R02111, EC 2.4.1.1). Catalysed by glycogen phosphorylase: ASU1_00680, ASU1_02240; 4-alpha-glucanotransferase: malQ (ASU1_00640); glycogen debranching enzyme: ASU1_02225.
- UDP-alpha-D-galactose <=> UDP-alpha-D-galactofuranose (R00505, EC 5.4.99.9). Catalysed by UDP-galactopyranose mutase: ASU1_10600.
- Hexadecanoic acid <=> Palmitoyl-CoA. ATP + Hexadecanoic acid + CoA <=> AMP + Palmitoyl-CoA + Diphosphate (R01280, EC 6.2.1.3). Catalysed by long-chain-fatty-acid---CoA ligase: ASU1_05245, ASU1_07650.
- D-Ribose 5-phosphate <=> 5-Phospho-alpha-D-ribose 1-diphosphate. ATP + D-Ribose 5-phosphate <=> AMP + 5-Phospho-alpha-D-ribose 1-diphosphate (R01049, EC 2.7.6.1). Catalysed by ribose-phosphate pyrophosphokinase: ASU1_02815.
- D-Ribose 5-phosphate + D-Glyceraldehyde 3-phosphate + L-Glutamine <=> Pyridoxal phosphate. D-Ribose 5-phosphate + D-Glyceraldehyde 3-phosphate + L-Glutamine <=> Pyridoxal phosphate + L-Glutamate + 3 H2O + Orthophosphate (R10089, EC 4.3.3.6). Catalysed by pyridoxal 5'-phosphate synthase pdxS subunit: ASU1_03955; pyridoxal 5'-phosphate synthase pdxT subunit: ASU1_03950.
- 2-Oxoadipate <=> Glutaryl-CoA. 2-Oxoadipate + CoA + NAD+ <=> Glutaryl-CoA + CO2 + NADH + H+ (R01933, EC 1.2.1.-). Catalysed by dihydrolipoyl dehydrogenase: ASU1_02835; 2-oxoglutarate dehydrogenase E2 component (dihydrolipoamide succinyltransferase): ASU1_02695.
- Malonyl-[acyl-carrier protein] + Hexadecanoyl-[acp] <=> 3-Oxostearoyl-[acp]. Hexadecanoyl-[acp] + Malonyl-[acyl-carrier protein] <=> 3-Oxostearoyl-[acp] + Acyl-carrier protein + CO2 (R07762, EC 2.3.1.179, 2.3.1.41). Catalysed by 3-oxoacyl-[acyl-carrier-protein] synthase I: ASU1_01055, ASU1_09670, ASU1_09735; 3-oxoacyl-[acyl-carrier-protein] synthase II: ASU1_09685.
- 3-Oxostearoyl-[acp] <=> (3R)-3-Hydroxyoctadecanoyl-[acyl-carrier protein]. 3-Oxostearoyl-[acp] + NADPH + H+ <=> (3R)-3-Hydroxyoctadecanoyl-[acyl-carrier protein] + NADP+ (R07763, EC 1.1.1.100). Catalysed by 3-oxoacyl-[acyl-carrier protein] reductase: fabG.
- (3R)-3-Hydroxyoctadecanoyl-[acyl-carrier protein] <=> (2E)-Octadecenoyl-[acp]. (3R)-3-Hydroxyoctadecanoyl-[acyl-carrier protein] <=> (2E)-Octadecenoyl-[acp] + H2O (R07764, EC 2.3.1.-, 4.2.1.-). Catalysed by 3-hydroxyacyl-[acyl-carrier-protein] dehydratase: fabZ.
- (2E)-Octadecenoyl-[acp] <=> Octadecanoyl-[acyl-carrier protein]. (2E)-Octadecenoyl-[acp] + NADH + H+ <=> Octadecanoyl-[acyl-carrier protein] + NAD+ (R07765, EC 1.3.1.9). Catalysed by enoyl-[acyl-carrier protein] reductase I: ASU1_03035; enoyl-[acyl-carrier protein] reductase II: ASU1_04320.
- Retinol <=> Retinal. Retinol + NAD+ <=> Retinal + NADH + H+ (R02124, EC 1.1.1.1). Catalysed by S-(hydroxymethyl)glutathione dehydrogenase / alcohol dehydrogenase: ASU1_10880; alcohol dehydrogenase, propanol-preferring: ASU1_07480.
- CoA <=> Acyl-carrier protein. CoA + Apo-[acyl-carrier protein] <=> Adenosine 3',5'-bisphosphate + Acyl-carrier protein (R01625, EC 2.7.8.-). Catalysed by 4'-phosphopantetheinyl transferase: ASU1_07535.
- Acyl-carrier protein <=> Pantetheine 4'-phosphate. Acyl-carrier protein + H2O <=> Pantetheine 4'-phosphate + Apo-[acyl-carrier protein] (R01623, EC 3.1.4.14). Catalysed by acyl carrier protein phosphodiesterase: ASU1_08850.
- Pantetheine 4'-phosphate <=> Dephospho-CoA. Dephospho-CoA + H2O <=> Pantetheine 4'-phosphate + AMP (R03036, EC 3.6.1.9). Catalysed by nucleoside triphosphate diphosphatase: ASU1_03640.
- (S)-3-Hydroxybutanoyl-CoA <=> (R)-3-Hydroxybutanoyl-CoA (R03276, EC 5.1.2.3). Catalysed by 3-hydroxyacyl-CoA dehydrogenase / enoyl-CoA hydratase / 3-hydroxybutyryl-CoA epimerase: ASU1_05320.
- Propanoyl-CoA <=> Propanoyl phosphate. Propanoyl-CoA + Orthophosphate <=> Propanoyl phosphate + CoA (R00921, EC 2.3.1.8). Catalysed by phosphate acetyltransferase: ASU1_03560.
- Propanoyl-CoA <=> 2-Methylacetoacetyl-CoA. Propanoyl-CoA + Acetyl-CoA <=> CoA + 2-Methylacetoacetyl-CoA (R00927, EC 2.3.1.16). Catalysed by acetyl-CoA acyltransferase: ASU1_05315.
- Fumarate <=> L-Aspartate. L-Aspartate <=> Fumarate + Ammonia (R00490, EC 4.3.1.1). Catalysed by aspartate ammonia-lyase: aspA (ASU1_05835).
- L-Glutamate <=> D-Glutamate (R00260, EC 5.1.1.3). Catalysed by glutamate racemase: ASU1_08210.
- L-Glutamate <=> (S)-1-Pyrroline-5-carboxylate. (S)-1-Pyrroline-5-carboxylate + NAD+ + 2 H2O <=> L-Glutamate + NADH + H+ (R00707, EC 1.2.1.88). Catalysed by RHH-type transcriptional regulator, proline utilization regulon repressor / proline dehydrogenase / delta 1-pyrroline-5-carboxylate dehydrogenase: ASU1_06660.
- (4R)-4-Hydroxy-2-oxoglutarate <=> L-erythro-4-Hydroxyglutamate. L-erythro-4-Hydroxyglutamate + 2-Oxoglutarate <=> (4R)-4-Hydroxy-2-oxoglutarate + L-Glutamate (R05052, EC 2.6.1.1). Catalysed by aspartate aminotransferase: ASU1_03470.
- L-erythro-4-Hydroxyglutamate <=> L-1-Pyrroline-3-hydroxy-5-carboxylate. L-1-Pyrroline-3-hydroxy-5-carboxylate + NAD+ + 2 H2O <=> L-erythro-4-Hydroxyglutamate + NADH + H+ (R04444, EC 1.2.1.88). Catalysed by RHH-type transcriptional regulator, proline utilization regulon repressor / proline dehydrogenase / delta 1-pyrroline-5-carboxylate dehydrogenase: ASU1_06660.
- L-erythro-4-Hydroxyglutamate <=> L-1-Pyrroline-3-hydroxy-5-carboxylate. L-1-Pyrroline-3-hydroxy-5-carboxylate + NADP+ + 2 H2O <=> L-erythro-4-Hydroxyglutamate + NADPH + H+ (R04445, EC 1.2.1.88). Catalysed by RHH-type transcriptional regulator, proline utilization regulon repressor / proline dehydrogenase / delta 1-pyrroline-5-carboxylate dehydrogenase: ASU1_06660.
- L-erythro-4-Hydroxyglutamate <=> L-4-Hydroxyglutamate semialdehyde. L-erythro-4-Hydroxyglutamate + NADH + H+ <=> L-4-Hydroxyglutamate semialdehyde + NAD+ + H2O (R05051, EC 1.2.1.88). Catalysed by RHH-type transcriptional regulator, proline utilization regulon repressor / proline dehydrogenase / delta 1-pyrroline-5-carboxylate dehydrogenase: ASU1_06660.
- Pyridoxine <=> Pyridoxine phosphate. ATP + Pyridoxine <=> ADP + Pyridoxine phosphate (R01909, EC 2.7.1.35). Catalysed by pyridoxine kinase: ASU1_08745.
- Pyridoxine <=> Pyridoxine phosphate. Pyridoxine + Orthophosphate <=> Pyridoxine phosphate + H2O (R01911, EC 3.1.3.74). Catalysed by sugar-phosphatase / pyridoxal phosphatase: ASU1_05270.
- Ammonia <=> Hydroxylamine. Ammonia + NAD+ + H2O <=> Hydroxylamine + NADH + H+ (R00143, EC 1.7.99.1). Catalysed by hydroxylamine reductase: ASU1_09945.
- Ammonia <=> Carbamoyl phosphate. ATP + Ammonia + HCO3- <=> ADP + Carbamoyl phosphate + H2O (R00150, EC 2.7.2.2). Catalysed by carbamate kinase: ASU1_07250.
- Pyruvate <=> (S)-Lactate. (S)-Lactate + 2 Ferricytochrome c <=> Pyruvate + 2 Ferrocytochrome c + 2 H+ (R00196, EC 1.1.2.3). Catalysed by L-lactate dehydrogenase (cytochrome): lldD (ASU1_08970).

Name of this pathway: Metabolic pathways - Actinobacillus suis ATCC 33415
KEGG pathway ass01100
